A KEGG organism pathway
Organism: Sphingomonas hengshuiensis (Prokaryotes > Bacteria > Alphaproteobacteria > Sphingomonas)
The steps and any description are KEGG's general ones. This genome's genes are matched to them by orthology.

## Reactions
  2-Hydroxy-2,4-pentadienoate => 4-Hydroxy-2-oxopentanoate. 2-Hydroxy-2,4-pentadienoate + H2O <=> 4-Hydroxy-2-oxopentanoate (R02601, EC 4.2.1.80). Catalysed by 2-keto-4-pentenoate hydratase: TS85_17615.
  trans-Cinnamate => cis-3-(3-Carboxyethenyl)-3,5-cyclohexadiene-1,2-diol. trans-Cinnamate + Oxygen + NADH + H+ <=> cis-3-(3-Carboxyethenyl)-3,5-cyclohexadiene-1,2-diol + NAD+ (R06783, EC 1.14.12.19). Catalysed by 3-phenylpropionate/trans-cinnamate dioxygenase ferredoxin reductase component: TS85_00730, TS85_13365.
  trans-3-Hydroxycinnamate => trans-2,3-Dihydroxycinnamate. trans-3-Hydroxycinnamate + Oxygen + NADH + H+ <=> trans-2,3-Dihydroxycinnamate + H2O + NAD+ (R06787, EC 1.14.13.127). Catalysed by 3-(3-hydroxy-phenyl)propionate hydroxylase: TS85_14980.
  4-Methylbenzyl alcohol => p-Tolualdehyde. 4-Methylbenzyl alcohol + NAD+ <=> p-Tolualdehyde + NADH + H+ (R05282, EC 1.1.1.90). Catalysed by aryl-alcohol dehydrogenase: TS85_05665.
  2-Methylbenzyl alcohol => 2-Methylbenzaldehyde. 2-Methylbenzyl alcohol + NAD+ <=> 2-Methylbenzaldehyde + NADH + H+ (R05348, EC 1.1.1.90). Catalysed by aryl-alcohol dehydrogenase: TS85_05665.
  3-Methylbenzyl alcohol => 3-Methylbenzaldehyde. 3-Methylbenzyl alcohol + NAD+ <=> 3-Methylbenzaldehyde + NADH + H+ (R05347, EC 1.1.1.90). Catalysed by aryl-alcohol dehydrogenase: TS85_05665.
  Benzoate => (1R,6S)-1,6-Dihydroxycyclohexa-2,4-diene-1-carboxylate. Benzoate + NADH + H+ + Oxygen <=> (1R,6S)-1,6-Dihydroxycyclohexa-2,4-diene-1-carboxylate + NAD+ (R05621, EC 1.14.12.10). Catalysed by benzoate/toluate 1,2-dioxygenase subunit alpha: TS85_21695; benzoate/toluate 1,2-dioxygenase subunit beta: TS85_21690.
  Toluate => cis-1,2-Dihydroxy-4-methylcyclohexa-3,5-diene-1-carboxylate. Toluate + Oxygen + NADH + H+ <=> cis-1,2-Dihydroxy-4-methylcyclohexa-3,5-diene-1-carboxylate + NAD+ (R05290, EC 1.14.12.-). Catalysed by benzoate/toluate 1,2-dioxygenase subunit alpha: TS85_21695; benzoate/toluate 1,2-dioxygenase subunit beta: TS85_21690.
  o-Toluate => 1,2-Dihydroxy-6-methylcyclohexa-3,5-dienecarboxylate. o-Toluate + Oxygen + NADH + H+ <=> 1,2-Dihydroxy-6-methylcyclohexa-3,5-dienecarboxylate + NAD+ (R05428, EC 1.14.12.-). Catalysed by benzoate/toluate 1,2-dioxygenase subunit alpha: TS85_21695; benzoate/toluate 1,2-dioxygenase subunit beta: TS85_21690.
  m-Methylbenzoate => 1,6-Dihydroxy-5-methylcyclohexa-2,4-dienecarboxylate. m-Methylbenzoate + NADH + Oxygen + H+ <=> 1,6-Dihydroxy-5-methylcyclohexa-2,4-dienecarboxylate + NAD+ (R05665, EC 1.14.12.-). Catalysed by benzoate/toluate 1,2-dioxygenase subunit alpha: TS85_21695; benzoate/toluate 1,2-dioxygenase subunit beta: TS85_21690.
  2-Hydroxy-5-carboxymethylmuconate semialdehyde => 5-Carboxymethyl-2-hydroxymuconate. 2-Hydroxy-5-carboxymethylmuconate semialdehyde + NAD+ + H2O <=> 5-Carboxymethyl-2-hydroxymuconate + NADH + H+ (R04418, EC 1.1.1.312). Catalysed by 2-hydroxy-4-carboxymuconate semialdehyde hemiacetal dehydrogenase: TS85_18525.
  2-Oxo-2,3-dihydrofuran-5-acetate => 3-Oxoadipate. 2-Oxo-2,3-dihydrofuran-5-acetate + H2O <=> 3-Oxoadipate (R02991, EC 3.1.1.24). Catalysed by 3-oxoadipate enol-lactonase: TS85_20935.
  Benzyl alcohol => Benzaldehyde. Benzyl alcohol + NAD+ <=> Benzaldehyde + NADH + H+ (R01763, EC 1.1.1.90). Catalysed by aryl-alcohol dehydrogenase: TS85_05665.
  Phthalate => cis-4,5-Dihydroxycyclohexa-1(6),2-diene-1,2-dicarboxylate. Phthalate + Oxygen + NADH + H+ <=> cis-4,5-Dihydroxycyclohexa-1(6),2-diene-1,2-dicarboxylate + NAD+ (R03630, EC 1.14.12.7). Catalysed by phthalate 4,5-dioxygenase: TS85_13270.
  Toluate => cis-1,2-Dihydroxy-4-methylcyclohexa-3,5-diene-1-carboxylate. Toluate + Oxygen + NADPH + H+ <=> cis-1,2-Dihydroxy-4-methylcyclohexa-3,5-diene-1-carboxylate + NADP+ (R05291, EC 1.14.12.-). Catalysed by benzoate/toluate 1,2-dioxygenase subunit alpha: TS85_21695; benzoate/toluate 1,2-dioxygenase subunit beta: TS85_21690.
  4-Hydroxybenzoate => 3,4-Dihydroxybenzoate. 4-Hydroxybenzoate + Oxygen + NADPH + H+ <=> 3,4-Dihydroxybenzoate + NADP+ + H2O (R01298, EC 1.14.13.2). Catalysed by p-hydroxybenzoate 3-monooxygenase: TS85_18530.
  Benzoate => (1R,6S)-1,6-Dihydroxycyclohexa-2,4-diene-1-carboxylate. Benzoate + NADPH + H+ + Oxygen <=> (1R,6S)-1,6-Dihydroxycyclohexa-2,4-diene-1-carboxylate + NADP+ (R05622, EC 1.14.12.10). Catalysed by benzoate/toluate 1,2-dioxygenase subunit alpha: TS85_21695; benzoate/toluate 1,2-dioxygenase subunit beta: TS85_21690.
  2-Hydroxy-5-carboxymethylmuconate semialdehyde => 5-Carboxymethyl-2-hydroxymuconate. 2-Hydroxy-5-carboxymethylmuconate semialdehyde + NADP+ + H2O <=> 5-Carboxymethyl-2-hydroxymuconate + NADPH + H+ (R04419, EC 1.1.1.312). Catalysed by 2-hydroxy-4-carboxymuconate semialdehyde hemiacetal dehydrogenase: TS85_18525.
  epsilon-Caprolactone => 6-Hydroxyhexanoic acid. epsilon-Caprolactone + H2O <=> 6-Hydroxyhexanoic acid (R03751, EC 3.1.1.17). Catalysed by gluconolactonase: TS85_00395, TS85_14090.
  3-(3-Hydroxyphenyl)propanoic acid => 3-(2,3-Dihydroxyphenyl)propanoate. 3-(3-Hydroxyphenyl)propanoic acid + Oxygen + NADH + H+ <=> 3-(2,3-Dihydroxyphenyl)propanoate + H2O + NAD+ (R06786, EC 1.14.13.127). Catalysed by 3-(3-hydroxy-phenyl)propionate hydroxylase: TS85_14980.
  Phenylpropanoate => cis-3-(Carboxy-ethyl)-3,5-cyclo-hexadiene-1,2-diol. Phenylpropanoate + Oxygen + NADH + H+ <=> cis-3-(Carboxy-ethyl)-3,5-cyclo-hexadiene-1,2-diol + NAD+ (R06782, EC 1.14.12.19). Catalysed by 3-phenylpropionate/trans-cinnamate dioxygenase ferredoxin reductase component: TS85_00730, TS85_13365.
  1-Hydroxymethylnaphthalene => 1-Naphthaldehyde. 1-Hydroxymethylnaphthalene + NAD+ <=> 1-Naphthaldehyde + NADH + H+ (R06917, EC 1.1.1.1). Catalysed by S-(hydroxymethyl)glutathione dehydrogenase / alcohol dehydrogenase: TS85_09040, TS85_13355, TS85_21910; alcohol dehydrogenase, propanol-preferring: TS85_01105.
  (2-Naphthyl)methanol => 2-Naphthaldehyde. (2-Naphthyl)methanol + NAD+ <=> 2-Naphthaldehyde + NADH + H+ (R06927, EC 1.1.1.1). Catalysed by S-(hydroxymethyl)glutathione dehydrogenase / alcohol dehydrogenase: TS85_09040, TS85_13355, TS85_21910; alcohol dehydrogenase, propanol-preferring: TS85_01105.
  2-Fluorobenzoate => 6-Fluorocyclohexadiene-cis,cis-1,2-diol-1-carboxylate. 2-Fluorobenzoate + NADH + H+ + Oxygen <=> 6-Fluorocyclohexadiene-cis,cis-1,2-diol-1-carboxylate + NAD+ (R08101, EC 1.14.12.10). Catalysed by benzoate/toluate 1,2-dioxygenase subunit alpha: TS85_21695; benzoate/toluate 1,2-dioxygenase subunit beta: TS85_21690.
  3-Fluorobenzoate => 5-Fluorocyclohexadiene-cis,cis-1,2-diol-1-carboxylate. 3-Fluorobenzoate + NADH + H+ + Oxygen <=> 5-Fluorocyclohexadiene-cis,cis-1,2-diol-1-carboxylate + NAD+ (R08109, EC 1.14.12.10). Catalysed by benzoate/toluate 1,2-dioxygenase subunit alpha: TS85_21695; benzoate/toluate 1,2-dioxygenase subunit beta: TS85_21690.
  4-Fluorobenzoate => 4-Fluorocyclohexadiene-cis,cis-1,2-diol-1-carboxylate. 4-Fluorobenzoate + NADH + H+ + Oxygen <=> 4-Fluorocyclohexadiene-cis,cis-1,2-diol-1-carboxylate + NAD+ (R08110, EC 1.14.12.10). Catalysed by benzoate/toluate 1,2-dioxygenase subunit alpha: TS85_21695; benzoate/toluate 1,2-dioxygenase subunit beta: TS85_21690.

The pathway described above: Degradation of aromatic compounds - Sphingomonas hengshuiensis
KEGG pathway sphi01220
Class: Pathway map

Microorganisms are known to be capable of degrading diverse chemical substances including man-made chemicals in the environment that are mostly aromatic compounds. This diagram illustrates combination patterns of reaction modules for biodegradation of aromatic compounds, consisting of three main types of ring dihydroxylation modules, followed by meta- or ortho-cleavage modules, together with an optional preprocessing module for converting methyl group to carboxyl group on the aromatic ring.
